Cardiolipin Biosynthesis CL(a-13:0/i-17:0/a-15:0/i-18:0) (SMP0046916, PW047822)

Organism: Homo sapiens
Category: Disease

Description:
Cardiolipin (CL) is an important component of the inner mitochondrial membrane where it constitutes about 20% of the total lipid composition. It is essential for the optimal function of numerous enzymes that are involved in mitochondrial energy metabolism. (Wikipedia) Cardiolipin biosynthesis occurs mainly in the mitochondria, but there also exists an alternative synthesis route for CDP-diacylglycerol that takes place in the endoplasmic reticulum. This second route may supplement this pathway. All membrane-localized enzymes are coloured dark green in the image. First, dihydroxyacetone phosphate (or glycerone phosphate) from glycolysis is used by the cytosolic enzyme glycerol-3-phosphate dehydrogenase [NAD(+)] to synthesize sn-glycerol 3-phosphate. Second, the mitochondrial outer membrane enzyme glycerol-3-phosphate acyltransferase esterifies an acyl-group to the sn-1 position of sn-glycerol 3-phosphate to form 1-acyl-sn-glycerol 3-phosphate (lysophosphatidic acid or LPA). Third, the enzyme 1-acyl-sn-glycerol-3-phosphate acyltransferase converts LPA into phosphatidic acid (PA or 1,2-diacyl-sn-glycerol 3-phosphate) by esterifying an acyl-group to the sn-2 position of the glycerol backbone. PA is then transferred to the inner mitochondrial membrane to continue cardiolipin synthesis. Fourth, magnesium-dependent phosphatidate cytidylyltransferase catalyzes the conversion of PA into CDP-diacylglycerol. Fifth, CDP-diacylglycerol--glycerol-3-phosphate 3-phosphatidyltransferase synthesizes phosphatidylglycerophosphate (PGP). Sixth, phosphatidylglycerophosphatase and protein-tyrosine phosphatase dephosphorylates PGP to form phosphatidylglycerol (PG). Last, cardiolipin synthase catalyzes the synthesis of cardiolipin by transferring a phosphatidyl group from a second CDP-diacylglycerol to PG. It requires a divalent metal cation cofactor. Newly synthesized cardiolipins undergo remodeling, a process carried out by the enzyme tafazzin. A mutated tafazzin gene disrupts this post-synthetic remodeling and causes Barth syndrome (BTHS), an X-linked human disease (PMID: 16973164). BTHS patients seem to lack acyl specificity and consequently, many potential cardiolipin species can exist (PMID: 16226238).

Proteins:
Phosphatidate cytidylyltransferase 2 (CDS2, O95674); Cardiolipin synthase (CRLS1, Q9UJA2); CDP-diacylglycerol--glycerol-3-phosphate 3-phosphatidyltransferase, mitochondrial (PGS1, Q32NB8); Glycerol-3-phosphate acyltransferase 1, mitochondrial (GPAM, Q9HCL2); Glycerol-3-phosphate dehydrogenase [NAD(+)], cytoplasmic (GPD1, P21695); Phosphatidylglycerophosphatase and protein-tyrosine phosphatase 1 (PTPMT1, Q8WUK0); 1-acyl-sn-glycerol-3-phosphate acyltransferase epsilon (AGPAT5, Q9NUQ2)

Metabolites:
Anteisotridecanoyl-CoA; CDP-DG(a-13:0/i-17:0); CDP-DG(a-15:0/i-18:0); CL(a-13:0/i-17:0/a-15:0/i-18:0); Coenzyme A; Cytidine monophosphate; Cytidine triphosphate; Dihydroxyacetone phosphate; Glycerol 3-phosphate; Hydrogen Ion; Isoheptadecanoyl-CoA; LPA(a-13:0/0:0); NAD; NADH; PA(a-13:0/i-17:0); PG(a-13:0/i-17:0); PGP(a-13:0/i-17:0); Phosphate; Pyrophosphate; Water

Reactions and transport:
1. NADH + Dihydroxyacetone phosphate + Hydrogen Ion => NAD + Glycerol 3-phosphate; catalysed by Glycerol-3-phosphate dehydrogenase [NAD(+)], cytoplasmic (GPD1)
2. Anteisotridecanoyl-CoA + Glycerol 3-phosphate => Coenzyme A + LPA(a-13:0/0:0); catalysed by Glycerol-3-phosphate acyltransferase 1, mitochondrial (GPAM)
3. Isoheptadecanoyl-CoA + LPA(a-13:0/0:0) => Coenzyme A + PA(a-13:0/i-17:0); catalysed by 1-acyl-sn-glycerol-3-phosphate acyltransferase epsilon (AGPAT5)
4. Cytidine triphosphate + PA(a-13:0/i-17:0) => CDP-DG(a-13:0/i-17:0) + Pyrophosphate; catalysed by Phosphatidate cytidylyltransferase 2 (CDS2); EC 2.7.7.41
5. CDP-DG(a-13:0/i-17:0) + Glycerol 3-phosphate => Cytidine monophosphate + PGP(a-13:0/i-17:0); catalysed by CDP-diacylglycerol--glycerol-3-phosphate 3-phosphatidyltransferase, mitochondrial (PGS1); EC 2.7.8.5
6. Water + PGP(a-13:0/i-17:0) => Phosphate + PG(a-13:0/i-17:0); catalysed by Phosphatidylglycerophosphatase and protein-tyrosine phosphatase 1 (PTPMT1)
7. CDP-DG(a-15:0/i-18:0) + PG(a-13:0/i-17:0) => Cytidine monophosphate + CL(a-13:0/i-17:0/a-15:0/i-18:0); catalysed by Cardiolipin synthase (CRLS1)

Linked pathways:
Glycolysis via Dihydroxyacetone phosphate

References:
PMID 16678169, PMID 21173190, PMID 22409430, PMID 18238778, PMID 16460752, PMID 24549054, PMID 7772607, PMID 14702039, PMID 17974005